AGORA2 Salmonella enterica subsp enterica serovar Enteritidis str 2010K 2599: Histidine metabolism
Organism: Salmonella enterica subsp enterica serovar Enteritidis str 2010K 2599
17 reactions and 15 genes.

- ATP + 5-Phospho-alpha-D-ribose 1-diphosphate -> Diphosphate + 1-(5-Phosphoribosyl)-ATP in the cytosol. ATP phosphoribosyltransferase (EC 2.4.2.17), encoded by 1182758.3.2756_1.peg. MetaNetX MNXR68424.
- Water + 1-(5-Phosphoribosyl)-ATP -> proton + Diphosphate + 1-(5-Phosphoribosyl)-AMP in the cytosol. phosphoribosyl-ATP pyrophosphatase (EC 3.6.1.31), encoded by 1182758.3.2763_5_4.peg. MetaNetX MNXR4426.
- Water + 1-(5-Phosphoribosyl)-AMP -> 1-(5-Phosphoribosyl)-5-[(5-phosphoribosylamino)methylideneamino]imidazole-4-carboxamide in the cytosol. phosphoribosyl-AMP cyclohydrolase (EC 3.5.4.19), encoded by 1182758.3.2763_5_4.peg. MetaNetX MNXR4424.
- 1-(5-Phosphoribosyl)-5-[(5-phosphoribosylamino)methylideneamino]imidazole-4-carboxamide <-> 5-[(5-phospho-1-deoxyribulos-1-ylamino)methylideneamino]-1-(5-phosphoribosyl)imidazole-4-carboxamide in the cytosol. 1-(5-phosphoribosyl)-5-[(5-phosphoribosylamino)methylideneamino)imidazole-4-carboxamide isomerase (EC 5.3.1.16), encoded by 1182758.3.2761_6.peg. MetaNetX MNXR4439.
- L-glutamine + 5-[(5-phospho-1-deoxyribulos-1-ylamino)methylideneamino]-1-(5-phosphoribosyl)imidazole-4-carboxamide -> 5-Amino-1-(5-Phospho-D-ribosyl)imidazole-4-carboxamide + D-erythro-1-(Imidazol-4-yl)glycerol 3-phosphate + L-glutamate + proton in the cytosol. Imidazole-glycerol-3-phosphate synthase (EC 2.4.2.-), encoded by 1182758.3.2760_7.peg. MetaNetX MNXR31741.
- D-erythro-1-(Imidazol-4-yl)glycerol 3-phosphate -> Water + 3-(Imidazol-4-yl)-2-oxopropyl phosphate in the cytosol. imidazoleglycerol-phosphate dehydratase (EC 4.2.1.19), encoded by 1182758.3.2759_11_8.peg. MetaNetX MNXR3090.
- 2-Oxoglutarate + L-Histidinol phosphate <-> L-glutamate + 3-(Imidazol-4-yl)-2-oxopropyl phosphate in the cytosol. Histidinol-phosphate aminotransferase (EC 2.6.1.9), encoded by 1182758.3.2758_9.peg. MetaNetX MNXR31722.
- Water + L-Histidinol phosphate -> L-Histidinol + hydrogenphosphate in the cytosol. histidinol-phosphatase (EC 3.1.3.15), encoded by 1182758.3.2759_11_8.peg. MetaNetX MNXR2969.
- Water + L-Histidinol + 2 Nicotinamide adenine dinucleotide -> 3 proton + L-histidine + 2 Nicotinamide adenine dinucleotide - reduced in the cytosol. histidinol dehydrogenase (EC 1.1.1.23), encoded by 1182758.3.2757_15.peg. MetaNetX MNXR2968.
- L-histidine -> Ammonium + Urocanate in the cytosol. Histidase (EC 4.3.1.3), encoded by YS1_RS0102865. MetaNetX MNXR83116.
- Water + Urocanate -> 4-Imidazolone-5-propanoate in the cytosol. Urocanase (EC 4.2.1.49), encoded by YS1_RS0102870. KEGG R02914; MetaNetX MNXR105150.
- 4-Imidazolone-5-propanoate + Water -> N-Formimidoyl-L-glutamate + proton in the cytosol. Imidazolonepropionase (EC 3.5.2.7), encoded by YS1_RS0102885. Rhea 23663; KEGG R02288; MetaNetX MNXR100896.
- N-Formimidoyl-L-glutamate + Water + proton -> Formamide + L-glutamate in the cytosol. formimidoylglutamase (EC 3.5.3.8), encoded by YS1_RS0102880. MetaNetX MNXR33152.
- L-Histidinol + Nicotinamide adenine dinucleotide <-> proton + L-Histidinal + Nicotinamide adenine dinucleotide - reduced in the cytosol. L-histidinol:NAD+ oxidoreductase, encoded by YS1_RS0113745. MetaNetX MNXR58251.
- Water + L-Histidinal + Nicotinamide adenine dinucleotide -> 2 proton + L-histidine + Nicotinamide adenine dinucleotide - reduced in the cytosol. L-histidinal:NAD+ oxidoreductase, encoded by YS1_RS0113745. MetaNetX MNXR59227.
- Water + imidazole-4-acetaldehyde + Nicotinamide adenine dinucleotide -> 2 proton + imidazol-4-ylacetate + Nicotinamide adenine dinucleotide - reduced in the cytosol. Imidazole Acetaldeyde Dehydrogenase (EC 1.2.1.3), encoded by YS1_RS0109930. Rhea 31062; KEGG R04065; MetaNetX MNXR95745.
- Water + Indole-3-acetamide -> indole-3-acetate + Ammonium in the cytosol. iad[c] amidohydrolase (EC 3.5.1.4), encoded by YS1_RS0106525 or YS1_RS0108135. MetaNetX MNXR81679.

Genes: 1182758.3.2756_1.peg, YS1_RS0102880, YS1_RS0102865, 1182758.3.2757_15.peg, YS1_RS0113745, 1182758.3.2759_11_8.peg, 1182758.3.2758_9.peg, 1182758.3.2760_7.peg, YS1_RS0109930, YS1_RS0106525, YS1_RS0108135, YS1_RS0102885, 1182758.3.2763_5_4.peg, 1182758.3.2761_6.peg, YS1_RS0102870